Biosynthesis of siderophore group nonribosomal peptides in Erwinia billingiae (strain Eb661)
Subsystem of Path2Models BMID000000141776, a genome-scale metabolic model of Erwinia billingiae (strain Eb661). It holds 4 reactions and 5 genes.
The model assigns no subsystems; reactions are grouped by the KEGG pathway of their KEGG reaction, so a group may be only a fragment of its pathway. Arrows are two-way because the pipeline did not curate directions.

reaction | equation | compartment | EC | gene rule | PMID
chorismate hydroxymutase | chorismate(2-) <=> isochorismate(2-) | intracellular | 5.4.4.2, 5.4.99.6 | EBC_RS16985 [EbC_30530] or MetaCyc_GHYX_3122_MONOMER | -
isochorismate pyruvate-lyase (salicylate-forming) | pyruvate + salicylate <=> isochorismate(2-) | intracellular | 4.2.99.21 | EBC_RS01075 [EbC_pEb17201570] | -
Isochorismate pyruvate-hydrolase | H2O + isochorismate(2-) <=> 2,3-dihydroxy-2,3-dihydrobenzoate + pyruvate | intracellular | 3.3.2.1 | MetaCyc_GHYX_1621_MONOMER or MetaCyc_GHYX_4258_MONOMER | -
2,3-dihydro-2,3-dihydroxybenzoate:NAD+ oxidoreductase | H(+) + NADH(2-) + 2,3-dihydroxybenzoate <=> 2,3-dihydroxy-2,3-dihydrobenzoate + NAD(+) | intracellular | 1.3.1.28 | - | -